One subsystem of bin5.mdl (vicru93/Community-scale-metabolic-modelling-in-AD), a genome-scale metabolic model of an organism or community that the file does not name: 16 reactions and 25 genes.
The model file names no subsystems; reactions are grouped by the subsystem or pathway that their identifiers have in BiGG, VMH, KEGG or MetaCyc, so a group may be only a fragment of its pathway.

reaction | equation | compartment | EC | gene rule | PMID
acetyl-CoA:L-serine O-acetyltransferase | Acetyl-CoA + L-Serine -> CoA + O-Acetyl-L-serine | cytosol | 2.3.1.30 | bin5_SPAdes_re-assembly_contigs.fa_assembly.RAST.CDS.916_mRNA and bin5_SPAdes_re-assembly_contigs.fa_assembly.RAST.CDS.916 | -
O3-acetyl-L-serine:hydrogen-sulfide 2-amino-2-carboxyethyltransferase | H2S + O-Acetyl-L-serine -> Acetate + L-Cysteine | cytosol | 2.5.1.47, 2.5.1.65 | bin5_SPAdes_re-assembly_contigs.fa_assembly.RAST.CDS.915_mRNA and bin5_SPAdes_re-assembly_contigs.fa_assembly.RAST.CDS.915 | -
L-Cysteine:2-oxoglutarate aminotransferase | 2-Oxoglutarate + L-Cysteine <-> L-Glutamate + Mercaptopyruvate | cytosol | 2.6.1.3, 2.6.1.1 | bin5_SPAdes_re-assembly_contigs.fa_assembly.RAST.CDS.1706_mRNA and bin5_SPAdes_re-assembly_contigs.fa_assembly.RAST.CDS.1948 and bin5_SPAdes_re-assembly_contigs.fa_assembly.RAST.CDS.1706 and bin5_SPAdes_re-assembly_contigs.fa_assembly.RAST.CDS.698 and bin5_SPAdes_re-assembly_contigs.fa_assembly.RAST.CDS.2143 and bin5_SPAdes_re-assembly_contigs.fa_assembly.RAST.CDS.2143_mRNA and bin5_SPAdes_re-assembly_contigs.fa_assembly.RAST.CDS.698_mRNA and bin5_SPAdes_re-assembly_contigs.fa_assembly.RAST.CDS.1948_mRNA | -
L-Cysteate:2-oxoglutarate aminotransferase | 2-Oxoglutarate + L-Cysteate <-> L-Glutamate + 3-Sulfopyruvate | cytosol | 2.6.1.1 | bin5_SPAdes_re-assembly_contigs.fa_assembly.RAST.CDS.1706_mRNA and bin5_SPAdes_re-assembly_contigs.fa_assembly.RAST.CDS.1948 and bin5_SPAdes_re-assembly_contigs.fa_assembly.RAST.CDS.1706 and bin5_SPAdes_re-assembly_contigs.fa_assembly.RAST.CDS.698 and bin5_SPAdes_re-assembly_contigs.fa_assembly.RAST.CDS.2143 and bin5_SPAdes_re-assembly_contigs.fa_assembly.RAST.CDS.2143_mRNA and bin5_SPAdes_re-assembly_contigs.fa_assembly.RAST.CDS.698_mRNA and bin5_SPAdes_re-assembly_contigs.fa_assembly.RAST.CDS.1948_mRNA | -
O-Succinyl-L-homoserine succinate-lyase (adding cysteine) | L-Cysteine + O-Succinyl-L-homoserine -> Succinate + H+ + (2R)-2-azaniumyl-4-{[(2R)-2-azaniumyl-2-carboxylatoethyl]sulfanyl}butanoate | cytosol | 4.2.99.9, 2.5.1.48 | bin5_SPAdes_re-assembly_contigs.fa_assembly.RAST.CDS.2305 | -
5-Methylthio-5-deoxy-D-ribose-1-phosphate ketol-isomerase | methylthioribose-1-phosphate <-> methylthioribulose-1-phosphate | cytosol | 5.3.1.23 | bin5_SPAdes_re-assembly_contigs.fa_assembly.RAST.CDS.1879 and bin5_SPAdes_re-assembly_contigs.fa_assembly.RAST.CDS.1879_mRNA | -
O4-succinyl-L-homoserine:hydrogen sulfide S-(3-amino-3-carboxypropyl)transferase | H2S + O-Succinyl-L-homoserine -> Succinate + Homocysteine | cytosol | 2.5.1.-, 2.5.1.48 | bin5_SPAdes_re-assembly_contigs.fa_assembly.RAST.CDS.2305 | -
ATP:L-methionine S-adenosyltransferase | H2O + ATP + L-Methionine -> Phosphate + PPi + S-Adenosyl-L-methionine + H+ | cytosol | 2.5.1.6 | bin5_SPAdes_re-assembly_contigs.fa_assembly.RAST.CDS.1352 and bin5_SPAdes_re-assembly_contigs.fa_assembly.RAST.CDS.1352_mRNA | -
S-adenosyl-L-methionine carboxy-lyase [(5-deoxy-5-adenosyl)(3-aminopropyl)methylsulfonium-forming] | S-Adenosyl-L-methionine + H+ -> CO2 + S-Adenosylmethioninamine | cytosol | 4.1.1.50 | - | -
S-Adenosylmethioninamine:putrescine 3-aminopropyltransferase | S-Adenosylmethioninamine + Putrescine -> H+ + 5-Methylthioadenosine + Spermidine | cytosol | 2.5.1.16 | - | -
S-adenosyl-L-methionine methylthioadenosine-lyase (1-aminocyclopropane-1-carboxylate-forming) | 5-Methylthioadenosine + H+ + 1-Aminocyclopropane-1-carboxylate -> S-Adenosyl-L-methionine | cytosol | 4.4.1.14 | - | -
L-methionine methanethiol-lyase (deaminating;2-oxobutanoate-forming) | H2O + L-Methionine <-> NH3 + 2-Oxobutyrate + MTTL | cytosol | 4.4.1.11 | bin5_SPAdes_re-assembly_contigs.fa_assembly.RAST.CDS.2450 and bin5_SPAdes_re-assembly_contigs.fa_assembly.RAST.CDS.2450_mRNA | -
O-acetyl-L-homoserine:hydrogen sulfide S-(3-amino-3-carboxypropyl)transferase | H2S + O-Acetyl-L-homoserine -> Acetate + Homocysteine | cytosol | 4.2.99.10, 2.5.1.49 | bin5_SPAdes_re-assembly_contigs.fa_assembly.RAST.CDS.2305 | -
S-Adenosyl-L-homocysteine hydrolase | H2O + S-Adenosyl-homocysteine -> Homocysteine + Adenosine | cytosol | 3.3.1.1 | bin5_SPAdes_re-assembly_contigs.fa_assembly.RAST.CDS.722 and bin5_SPAdes_re-assembly_contigs.fa_assembly.RAST.CDS.722_mRNA | -
O-acetyl-L-homoserine acetate-lyase (L-homocysteine forming) | H2S2O3 + O-Acetyl-L-homoserine + trdrd -> Acetate + H+ + Sulfite + Homocysteine + trdox | cytosol | - | bin5_SPAdes_re-assembly_contigs.fa_assembly.RAST.CDS.2305 | -
L-methionine:oxidized-thioredoxin S-oxidoreductase | H2O + L-Methionine + trdox <-> L-Methionine S-oxide + trdrd | cytosol | 1.8.4.14, 1.8.4.13 | (bin5_SPAdes_re-assembly_contigs.fa_assembly.RAST.CDS.1563 and bin5_SPAdes_re-assembly_contigs.fa_assembly.RAST.CDS.1563_mRNA) or (bin5_SPAdes_re-assembly_contigs.fa_assembly.RAST.CDS.327_mRNA and bin5_SPAdes_re-assembly_contigs.fa_assembly.RAST.CDS.327) | -

Subsystem: Cysteine and methionine metabolism